Escherichia_30 (cgj-tang/MAMBO_MCMC_run): Valine, leucine and isoleucine degradation
Organism: an organism or community that the file does not name
8 reactions and 6 genes.
The model file names no subsystems; reactions are grouped by the subsystem or pathway that their identifiers have in BiGG, VMH, KEGG or MetaCyc, so a group may be only a fragment of its pathway.

reaction | equation | compartment | EC | gene rule | PMID
rxn02949_c0: (S)-3-Hydroxyisobutyryl-CoA hydro-lyase | H2O + Methacrylyl-CoA ⇌ (S)-3-Hydroxyisobutyryl-CoA | cytosol_0 | 4.2.1.17 | (kb|g.2944.peg.2703) or (kb|g.2944.peg.1960) | -
rxn02933_c0: (2S,3S)-3-hydroxy-2-methylbutanoyl-CoA:NAD+ oxidoreductase | NAD + 2-methyl-3-hydroxy-butyryl-CoA ⇌ NADH + H+ + 2-Methylacetoacetyl-CoA | cytosol_0 | 1.1.1.178, 1.1.1.35 | unknown gene and ((kb|g.2944.peg.2703) or (kb|g.2944.peg.1960)) | -
rxn00676_c0: Propanoyl-CoA:acetyl-CoA C-acyltransferase | Acetyl-CoA + Propionyl-CoA ⇌ CoA + 2-Methylacetoacetyl-CoA | cytosol_0 | 2.3.1.16, 2.3.1.9 | (kb|g.2944.peg.1667) or (kb|g.2944.peg.2309) | -
rxn00806_c0: L-Leucine:2-oxoglutarate aminotransferase | 2-Oxoglutarate + L-Leucine ⇌ L-Glutamate + 4MOP | cytosol_0 | 2.6.1.42, 2.6.1.6, 2.6.1.67 | kb|g.2944.peg.4159 | -
rxn01575_c0: L-Isoleucine:2-oxoglutarate aminotransferase | 2-Oxoglutarate + L-Isoleucine ⇌ L-Glutamate + 3MOP | cytosol_0 | 2.6.1.42 | kb|g.2944.peg.4159 | -
rxn00903_c0: L-Valine:2-oxoglutarate aminotransferase | 2-Oxoglutarate + L-Valine ⇌ L-Glutamate + 3-Methyl-2-oxobutanoate | cytosol_0 | 2.6.1.42, 2.6.1.6 | kb|g.2944.peg.4159 | -
rxn00602_c0: 2 Methyl 3 oxopropanoyl CoA CoA carbonylmutase | L-methylmalonyl-CoA ⇌ Succinyl-CoA | cytosol_0 | 5.4.99.2 | kb|g.2944.peg.4790 | -
rxn02934_c0: (2S,3S)-3-Hydroxy-2-methylbutanoyl-CoA hydro-liase | 2-methyl-3-hydroxy-butyryl-CoA ⇌ H2O + Tiglyl-CoA | cytosol_0 | 4.2.1.17 | (kb|g.2944.peg.2703) or (kb|g.2944.peg.1960) | -

Genes: kb|g.2944.peg.2703, kb|g.2944.peg.1960, kb|g.2944.peg.4159, kb|g.2944.peg.1667, kb|g.2944.peg.2309, kb|g.2944.peg.4790